Cardiolipin Biosynthesis CL(i-16:0/17:0/a-17:0/i-24:0) (SMP0318020)

Organism: Mus musculus
Category: Metabolite Pathway / Metabolic

Summary
Cardiolipin (CL) is an important component of the inner mitochondrial membrane where it constitutes about 20% of the total lipid composition. It is essential for the optimal function of numerous enzymes that are involved in mitochondrial energy metabolism (Wikipedia). Cardiolipin biosynthesis occurs mainly in the mitochondria, but there also exists an alternative synthesis route for CDP-diacylglycerol that takes place in the endoplasmic reticulum. This second route may supplement this pathway. All membrane-localized enzymes are coloured dark green in the image. First, dihydroxyacetone phosphate (or glycerone phosphate) from glycolysis is used by the cytosolic enzyme glycerol-3-phosphate dehydrogenase [NAD(+)] to synthesize sn-glycerol 3-phosphate. Second, the mitochondrial outer membrane enzyme glycerol-3-phosphate acyltransferase esterifies an acyl-group to the sn-1 position of sn-glycerol 3-phosphate to form 1-acyl-sn-glycerol 3-phosphate (lysophosphatidic acid or LPA). Third, the enzyme 1-acyl-sn-glycerol-3-phosphate acyltransferase converts LPA into phosphatidic acid (PA or 1,2-diacyl-sn-glycerol 3-phosphate) by esterifying an acyl-group to the sn-2 position of the glycerol backbone. PA is then transferred to the inner mitochondrial membrane to continue cardiolipin synthesis. Fourth, magnesium-dependent phosphatidate cytidylyltransferase catalyzes the conversion of PA into CDP-diacylglycerol. Fifth, CDP-diacylglycerol--glycerol-3-phosphate 3-phosphatidyltransferase synthesizes phosphatidylglycerophosphate (PGP). Sixth, phosphatidylglycerophosphatase and protein-tyrosine phosphatase dephosphorylates PGP to form phosphatidylglycerol (PG). Last, cardiolipin synthase catalyzes the synthesis of cardiolipin by transferring a phosphatidyl group from a second CDP-diacylglycerol to PG. It requires a divalent metal cation cofactor.

References
PMID 3027100, PMID 3755721, PMID 3015943, PMID 1721057, PMID 16682971, PMID 16141072